ecoli_k12_genome (kshitijtandon/fisabio-gapseq-workshop): beta-alanine biosynthesis II
Organism: an organism or community that the file does not name
14 reactions and 7 genes.

- ATP + CoA + Propionate => PPi + H+ + AMP + Propionyl-CoA in the cytosol. Propanoate:CoA ligase (AMP-forming) (EC 6.2.1.17), encoded by NP_414869.1 or NP_418493.1.
- Crotonyl-CoA + FADH2 => H+ + FAD + Butyryl-CoA in the cytosol. Butanoyl-CoA:oxygen 2-oxidoreductase (EC 1.3.8.1), no gene assigned.
- ATP + Propionate => PPi + Propionyladenylate in the cytosol. ATP:propanoate adenylyltransferase (EC 6.2.1.17), encoded by NP_414869.1 or NP_418493.1.
- CoA + Propionyladenylate => H+ + AMP + Propionyl-CoA in the cytosol. Propionyladenylate:CoA propionyltransferase (EC 6.2.1.17), encoded by NP_414869.1 or NP_418493.1.
- O2 + 2 Isobutyryl-CoA => 2 H2O + 2 Methacrylyl-CoA in the cytosol. 2-Methylpropanoyl-CoA:oxygen 2,3-oxidoreductase (EC 1.3.8.1), no gene assigned.
- O2 + 2 2-Methylbutyryl-CoA => 2 H2O + 2 Tiglyl-CoA in the cytosol. (S)-2-methylbutanoyl-CoA:oxygen 2,3-oxidoreductase (EC 1.3.8.1), no gene assigned.
- H2O + 3-Hydroxyisobutyryl-CoA => 2 H+ + CoA + 3-Hydroxyisobutyrate in the cytosol. 3-Hydroxy-2-methylpropanoyl-CoA hydrolase (EC 3.1.2.4), encoded by NP_415911.1.
- H+ + FAD + Hexanoyl-CoA <=> FADH2 + (2E)-Hexenoyl-CoA in the cytosol. Hexanoyl-CoA:(acceptor) 2,3-oxidoreductase (EC 1.3.8.8), encoded by NP_414756.2.
- H2O + (S)-3-Hydroxyisobutyryl-CoA => H+ + CoA + 3-Hydroxyisobutyrate in the cytosol. (S)-3-Hydroxyisobutyryl-CoA hydrolase (EC 3.1.2.4), encoded by NP_415911.1.
- H2O + 3-Hydroxyisobutyryl-CoA => 2 H+ + CoA + (2R)-3-hydroxy-2-methylpropanoate in the cytosol. 3-Hydroxy-2-methylpropanoyl-CoA hydrolase (EC 3.1.2.4), encoded by NP_415911.1.
- NAD + Hydracrylic acid <=> H+ + NADH + 3-Oxopropanoate in the cytosol. 3-hydroxypropanoate:NAD+ oxidoreductase (EC 1.1.1.59), encoded by NP_414845.1.
- 3-Hydroxypropanoyl-CoA <=> H2O + Acrylyl-CoA in the cytosol. 3-Hydroxypropionyl-CoA hydro-lyase (EC 4.2.1.17), encoded by NP_416843.1 or NP_418288.1.
- H+ + ATP + CoA + Hydracrylic acid => Phosphate + ADP + 3-Hydroxypropanoyl-CoA in the cytosol. 3-hydroxypropionyl-CoA synthetase (ADP-forming) (EC 3.1.2.4), encoded by NP_415911.1.
- H2O + 3-Hydroxypropanoyl-CoA => 2 H+ + CoA + Hydracrylic acid in the cytosol. rxn02261 (EC 3.1.2.4), encoded by NP_415911.1.

Genes: NP_414869.1, NP_418493.1, NP_414845.1, NP_416843.1, NP_418288.1, NP_415911.1, NP_414756.2